ROS detoxification in Bacillus cereus VDM053
Subsystem of AGORA2 Bacillus cereus VDM053, a genome-scale metabolic model of Bacillus cereus VDM053, version 2.01. It holds 3 reactions and 20 genes.

1. Superoxide Dismutase (SPODM), EC 1.15.1.1
   2 proton + 2 superoxide → Hydrogen peroxide + O2  (cytosol)
   Genes: IKQ_RS22675 or IKQ_RS08570 or IKQ_RS27650 or WP_016130771.1
   KEGG R00275; MetaNetX MNXR104498

2. hydrogen peroxide reductase (thioredoxin) (THIORDXi), EC 1.11.1.7
   Hydrogen peroxide + Reduced thioredoxin → 2 Water + Oxidized thioredoxin  (cytosol)
   Genes: IKQ_RS08160 or WP_000841326.1 or WP_001050874.1 or IKQ_RS05105 or WP_000634904.1 or IKQ_RS01590 or IKQ_RS12725 or IKQ_RS28050 or IKQ_RS23810 or IKQ_RS11825
   MetaNetX MNXR84323

3. Hydrogen-Peroxide:Hydrogen-Peroxide Oxidoreductase Ec:1.11.1.6 (r0010)
   2 Hydrogen peroxide → 2 Water + O2  (cytosol)
   Genes: (WP_000184218.1 or WP_000343590.1 or IKQ_RS16155 or IKQ_RS07010 or IKQ_RS16730 or IKQ_RS25110) or (IKQ_RS16730 or IKQ_RS07010 or WP_000343590.1 or IKQ_RS16155 or WP_000184218.1 or IKQ_RS25110)
   MetaNetX MNXR1045

Genes: IKQ_RS22675, IKQ_RS08570, IKQ_RS27650, WP_016130771.1, IKQ_RS08160, WP_000841326.1, WP_001050874.1, IKQ_RS05105, WP_000634904.1, IKQ_RS01590, IKQ_RS12725, IKQ_RS28050, IKQ_RS23810, IKQ_RS11825, WP_000184218.1, WP_000343590.1, IKQ_RS16155, IKQ_RS07010, IKQ_RS16730, IKQ_RS25110